Histidine metabolism in Apilactobacillus kunkeei
Subsystem of Lactobacillus kunkeei strain LMbe (Tjmoutinho/Lactobacillus), a genome-scale metabolic model of Apilactobacillus kunkeei. It holds 3 reactions and 3 genes.
The model file names no subsystems; reactions are grouped by the subsystem or pathway that their identifiers have in BiGG, VMH, KEGG or MetaCyc, so a group may be only a fragment of its pathway.

reaction | equation | compartment | EC | gene rule | PMID
N-Formyl-L-aspartate amidohydrolase | H2O + N-Formyl-L-aspartate <=> L-Aspartate + Formate | cytosol | 3.5.1.15, 3.5.1.8 | 148814_._12_._peg_._427 | -
N-Formimino-L-glutamate formiminohydrolase | L-Glutamate + Formamide => H2O + N-Formimino-L-glutamate | cytosol | 3.5.3.8 | 148814_._12_._peg_._1212 | -
5-Formiminotetrahydrofolate:L-glutamate N-formiminotransferase | L-Glutamate + 5-Formiminotetrahydrofolate <=> Tetrahydrofolate + N-Formimino-L-glutamate | cytosol | 2.1.2.5 | 148814_._12_._peg_._657 | -

Genes: 148814_._12_._peg_._427, 148814_._12_._peg_._1212, 148814_._12_._peg_._657